Lactobacillus reuteri strain 601f (Tjmoutinho/Lactobacillus): Reactions with no subsystem (part 2 of 2)
Organism: Limosilactobacillus reuteri
273 reactions and 216 genes.

- NADPH + H+ + 10-methyl-3-oxo-dodecanoyl-ACP → NADP + 10-methyl-3-hydroxy-dodecanoyl-ACP in the cytosol. 10-methyl-3-oxo-dodecanoyl-ACP:NADP+ oxidoreductase (EC 1.1.1.0), no gene assigned.
- 10-methyl-3-hydroxy-dodecanoyl-ACP → H2O + 10-methyl-trans-dodec-2-enoyl-ACP in the cytosol. 10-methyl-3-hydroxy-dodecanoyl-ACP hydro-lyase (EC 4.2.1.0), no gene assigned.
- NADH + H+ + 10-methyl-trans-dodec-2-enoyl-ACP → NAD + 10-methyl-dodecanoyl-ACP in the cytosol. 10-methyl-trans-dodec-2-enoyl-ACP:NAD+ oxidoreductase (A-specific) (EC 1.3.1.0), encoded by 1598_._322_._peg_._1799 or 1598_._322_._peg_._1800.
- Malonyl-acyl-carrierprotein- + 10-methyl-dodecanoyl-ACP → CO2 + ACP + 12-methyl-3-oxo-tetra-decanoyl-ACP in the cytosol. 10-methyl-dodecanoyl-ACP:malonyl-[acyl-carrier-protein] C-acyltransferase (decarboxylating) (EC 2.3.1.0), encoded by 1598_._322_._peg_._1787 or 1598_._322_._peg_._1788 or 1598_._322_._peg_._1789.
- NADPH + H+ + 12-methyl-3-oxo-tetra-decanoyl-ACP → NADP + 12-methyl-3-hydroxy-tetra-decanoyl-ACP in the cytosol. 12-methyl-3-oxo-tetra-decanoyl-ACP:NADP+ oxidoreductase (EC 1.1.1.0), no gene assigned.
- 12-methyl-3-hydroxy-tetra-decanoyl-ACP → H2O + 12-methyl-trans-tetra-dec-2-enoyl-ACP in the cytosol. 12-methyl-3-hydroxy-tetra-decanoyl-ACP hydro-lyase (EC 4.2.1.0), no gene assigned.
- NADH + H+ + 12-methyl-trans-tetra-dec-2-enoyl-ACP → NAD + 12-methyl-tetra-decanoyl-ACP in the cytosol. 12-methyl-trans-tetra-dec-2-enoyl-ACP:NAD+ oxidoreductase (A-specific) (EC 1.3.1.0), encoded by 1598_._322_._peg_._1799 or 1598_._322_._peg_._1800.
- Malonyl-acyl-carrierprotein- + 12-methyl-tetra-decanoyl-ACP → CO2 + ACP + 14-methyl-3-oxo-hexa-decanoyl-ACP in the cytosol. 12-methyl-tetra-decanoyl-ACP:malonyl-[acyl-carrier-protein] C-acyltransferase (decarboxylating) (EC 2.3.1.0), encoded by 1598_._322_._peg_._1787 or 1598_._322_._peg_._1788 or 1598_._322_._peg_._1789.
- NADPH + H+ + 14-methyl-3-oxo-hexa-decanoyl-ACP → NADP + 14-methyl-3-hydroxy-hexa-decanoyl-ACP in the cytosol. 14-methyl-3-oxo-hexa-decanoyl-ACP:NADP+ oxidoreductase (EC 1.1.1.0), no gene assigned.
- 14-methyl-3-hydroxy-hexa-decanoyl-ACP → H2O + 14-methyl-trans-hexa-dec-2-enoyl-ACP in the cytosol. 14-methyl-3-hydroxy-hexa-decanoyl-ACP hydro-lyase (EC 4.2.1.0), no gene assigned.
- NADH + H+ + 14-methyl-trans-hexa-dec-2-enoyl-ACP → NAD + 14-methyl-hexa-decanoyl-ACP in the cytosol. 14-methyl-trans-hexa-dec-2-enoyl-ACP:NAD+ oxidoreductase (A-specific) (EC 1.3.1.0), encoded by 1598_._322_._peg_._1799 or 1598_._322_._peg_._1800.
- CoA + 2 H+ + 14-methyl-hexa-decanoyl-ACP → fa12coa + ACP in the cytosol. 14-methyl-hexa-decanoyl-ACP:[acyl-carrier-protein] transferase (EC 2.3.1.0), no gene assigned.
- NADPH + H+ + 9-methyl-3-oxo-decanoyl-ACP → NADP + 9-methyl-3-hydroxy-decanoyl-ACP in the cytosol. 9-methyl-3-oxo-decanoyl-ACP:NADP+ oxidoreductase (EC 1.1.1.0), no gene assigned.
- 9-methyl-3-hydroxy-decanoyl-ACP → H2O + 9-methyl-trans-dec-2-enoyl-ACP in the cytosol. 9-methyl-3-hydroxy-decanoyl-ACP hydro-lyase (EC 4.2.1.0), no gene assigned.
- NADH + H+ + 9-methyl-trans-dec-2-enoyl-ACP → NAD + 9-methyl-decanoyl-ACP in the cytosol. 9-methyl-trans-dec-2-enoyl-ACP:NAD+ oxidoreductase (A-specific) (EC 1.3.1.0), encoded by 1598_._322_._peg_._1799 or 1598_._322_._peg_._1800.
- Malonyl-acyl-carrierprotein- + 9-methyl-decanoyl-ACP → CO2 + ACP + 11-methyl-3-oxo-dodecanoyl-ACP in the cytosol. 9-methyl-decanoyl-ACP:malonyl-[acyl-carrier-protein] C-acyltransferase (decarboxylating) (EC 2.3.1.0), encoded by 1598_._322_._peg_._1787 or 1598_._322_._peg_._1788 or 1598_._322_._peg_._1789.
- NADPH + H+ + 11-methyl-3-oxo-dodecanoyl-ACP → NADP + 11-methyl-3-hydroxy-dodecanoyl-ACP in the cytosol. 11-methyl-3-oxo-dodecanoyl-ACP:NADP+ oxidoreductase (EC 1.1.1.0), no gene assigned.
- 11-methyl-3-hydroxy-dodecanoyl-ACP → H2O + 11-methyl-trans-dodec-2-enoyl-ACP in the cytosol. 11-methyl-3-hydroxy-dodecanoyl-ACP hydro-lyase (EC 4.2.1.0), no gene assigned.
- NADH + H+ + 11-methyl-trans-dodec-2-enoyl-ACP → NAD + 11-methyl-dodecanoyl-ACP in the cytosol. 11-methyl-trans-dodec-2-enoyl-ACP:NAD+ oxidoreductase (A-specific) (EC 1.3.1.0), encoded by 1598_._322_._peg_._1799 or 1598_._322_._peg_._1800.
- Malonyl-acyl-carrierprotein- + 11-methyl-dodecanoyl-ACP → CO2 + ACP + 13-methyl-3-oxo-tetra-decanoyl-ACP in the cytosol. 11-methyl-dodecanoyl-ACP:malonyl-[acyl-carrier-protein] C-acyltransferase (decarboxylating) (EC 2.3.1.0), encoded by 1598_._322_._peg_._1787 or 1598_._322_._peg_._1788 or 1598_._322_._peg_._1789.
- NADPH + H+ + 13-methyl-3-oxo-tetra-decanoyl-ACP → NADP + 13-methyl-3-hydroxy-tetra-decanoyl-ACP in the cytosol. 13-methyl-3-oxo-tetra-decanoyl-ACP:NADP+ oxidoreductase (EC 1.1.1.0), no gene assigned.
- 13-methyl-3-hydroxy-tetra-decanoyl-ACP → H2O + 13-methyl-trans-tetra-dec-2-enoyl-ACP in the cytosol. 13-methyl-3-hydroxy-tetra-decanoyl-ACP hydro-lyase (EC 4.2.1.0), no gene assigned.
- NADH + H+ + 13-methyl-trans-tetra-dec-2-enoyl-ACP → NAD + 13-methyl-tetra-decanoyl-ACP in the cytosol. 13-methyl-trans-tetra-dec-2-enoyl-ACP:NAD+ oxidoreductase (A-specific) (EC 1.3.1.0), encoded by 1598_._322_._peg_._1799 or 1598_._322_._peg_._1800.
- Malonyl-acyl-carrierprotein- + 13-methyl-tetra-decanoyl-ACP → CO2 + ACP + 15-methyl-3-oxo-hexa-decanoyl-ACP in the cytosol. 13-methyl-tetra-decanoyl-ACP:malonyl-[acyl-carrier-protein] C-acyltransferase (decarboxylating) (EC 2.3.1.0), encoded by 1598_._322_._peg_._1787 or 1598_._322_._peg_._1788 or 1598_._322_._peg_._1789.
- NADPH + H+ + 15-methyl-3-oxo-hexa-decanoyl-ACP → NADP + 15-methyl-3-hydroxy-hexa-decanoyl-ACP in the cytosol. 15-methyl-3-oxo-hexa-decanoyl-ACP:NADP+ oxidoreductase (EC 1.1.1.0), no gene assigned.
- 15-methyl-3-hydroxy-hexa-decanoyl-ACP → H2O + 15-methyl-trans-hexa-dec-2-enoyl-ACP in the cytosol. 15-methyl-3-hydroxy-hexa-decanoyl-ACP hydro-lyase (EC 4.2.1.0), no gene assigned.
- NADH + H+ + 15-methyl-trans-hexa-dec-2-enoyl-ACP → NAD + 15-methyl-hexa-decanoyl-ACP in the cytosol. 15-methyl-trans-hexa-dec-2-enoyl-ACP:NAD+ oxidoreductase (A-specific) (EC 1.3.1.0), encoded by 1598_._322_._peg_._1799 or 1598_._322_._peg_._1800.
- CoA + 2 H+ + 15-methyl-hexa-decanoyl-ACP → fa11coa + ACP in the cytosol. 15-methyl-hexa-decanoyl-ACP:[acyl-carrier-protein] transferase (EC 2.3.1.0), no gene assigned.
- Malonyl-acyl-carrierprotein- + 4-methyl-pentanoyl-ACP → CO2 + ACP + 6-methyl-3-oxo-heptanoyl-ACP in the cytosol. 4-methyl-pentanoyl-ACP:malonyl-[acyl-carrier-protein] C-acyltransferase (decarboxylating) (EC 2.3.1.0), encoded by 1598_._322_._peg_._1787 or 1598_._322_._peg_._1788 or 1598_._322_._peg_._1789.
- Malonyl-acyl-carrierprotein- + 6-methyl-heptanoyl-ACP → CO2 + ACP + 8-methyl-3-oxo-nonanoyl-ACP in the cytosol. 6-methyl-heptanoyl-ACP:malonyl-[acyl-carrier-protein] C-acyltransferase (decarboxylating) (EC 2.3.1.0), encoded by 1598_._322_._peg_._1787 or 1598_._322_._peg_._1788 or 1598_._322_._peg_._1789.
- Malonyl-acyl-carrierprotein- + 12-methyl-tridecanoyl-ACP → CO2 + ACP + 14-methyl-3-oxo-pentadecanoyl-ACP in the cytosol. 12-methyl-tridecanoyl-ACP:malonyl-[acyl-carrier-protein] C-acyltransferase (decarboxylating) (EC 2.3.1.0), encoded by 1598_._322_._peg_._1787 or 1598_._322_._peg_._1788 or 1598_._322_._peg_._1789.
- Malonyl-acyl-carrierprotein- + isobutyryl-ACP → CO2 + ACP + 4-methyl-3-oxo-pentanoyl-ACP in the cytosol. 2-methylpropionyl-ACP:malonyl-[acyl-carrier-protein] C-acyltransferase (decarboxylating) (EC 2.3.1.0), encoded by 1598_._322_._peg_._1787 or 1598_._322_._peg_._1788 or 1598_._322_._peg_._1789.
- hexadecanoyl-acp + Malonyl-acyl-carrierprotein- → CO2 + ACP + 3-Oxooctodecanoyl-ACP in the cytosol. 3-Oxooctodecanoyl-ACP:malonyl-[acyl-carrier-protein] C-acyltransferase (decarboxylating) (EC 2.3.1.0), encoded by 1598_._322_._peg_._1787 or 1598_._322_._peg_._1788 or 1598_._322_._peg_._1789.
- Malonyl-acyl-carrierprotein- + 8-methyl-nonanoyl-ACP → CO2 + ACP + 10-methyl-3-oxo-undecanoyl-ACP in the cytosol. 8-methyl-nonanoyl-ACP:malonyl-[acyl-carrier-protein] C-acyltransferase (decarboxylating) (EC 2.3.1.0), encoded by 1598_._322_._peg_._1787 or 1598_._322_._peg_._1788 or 1598_._322_._peg_._1789.
- NADH + H+ + 6-methyl-trans-hept-2-enoyl-ACP → NAD + 6-methyl-heptanoyl-ACP in the cytosol. 6-methyl-trans-hept-2-enoyl-ACP:NAD+ oxidoreductase (A-specific) (EC 1.3.1.0), encoded by 1598_._322_._peg_._1799 or 1598_._322_._peg_._1800.
- H+ + dATP + GMP ⇌ GDP + dADP in the cytosol. guanylate kinase (GMP:dATP), encoded by 1598_._322_._peg_._1080 or 1598_._322_._peg_._768.
- NAD + 5beta-Cholestane-3alpha,7alpha,26-triol ⇌ NADH + H+ + 3alpha,7alpha-Dihydroxy-5beta-cholestan-26-al in the cytosol. rxn03282 (EC 1.1.1.1), encoded by 1598_._322_._peg_._1231 or 1598_._322_._peg_._1651 or 1598_._322_._peg_._645 or 1598_._322_._peg_._669.
- H2O + Brachiose → 2 D-Glucose in the cytosol. Isomaltose 6-alpha-D-glucanohydrolase (EC 3.2.1.10), encoded by 1598_._322_._peg_._824.
- → RNA transcription in the cytosol. RNA transcription, encoded by 1598_._322_._peg_._1478 and 1598_._322_._peg_._1677 and 1598_._322_._peg_._1678 and 1598_._322_._peg_._1697 and 1598_._322_._peg_._1748 and 1598_._322_._peg_._298 and 1598_._322_._peg_._604 and 1598_._322_._peg_._640 and 1598_._322_._peg_._641.
- 3-Phospho-D-erythronate ⇌ H2O + Phosphoenol-4-deoxy-3-tetrulosonate in the cytosol. 3-Phospho-D-erythronate hydro-lyase (EC 4.2.1.11), encoded by 1598_._322_._peg_._1291 or 1598_._322_._peg_._1527 or 1598_._322_._peg_._98.
- H2O + N-Methylhexanamide ⇌ Methanamine + Hexanoate in the cytosol. N-Methylhexanamide amidohydrolase (EC 3.5.1.39), encoded by 1598_._322_._peg_._1911 or 1598_._322_._peg_._1912.
- alpha-D-Hexose 1-phosphate ⇌ alpha-D-Hexose 6-phosphate in the cytosol. alpha-D-Hexose 1-phosphate 1,6-phosphomutase (EC 5.4.2.2), encoded by 1598_._322_._peg_._94.
- Acetyl-CoA + Maltose → CoA + Acetyl-maltose in the cytosol. Acetyl-CoA:maltose O-acetyltransferase (EC 2.3.1.79), encoded by 1598_._322_._peg_._1395.
- 24 ATP + 24 D-Alanine + Isotetradecanoyllipoteichoic acid (n=24), linked, unsubstituted → 24 PPi + 24 AMP + 48 H+ + Isotetradecanoyllipoteichoic acid (n=24), linked, D-alanine substituted in the cytosol. isotetradecanoyl-lipoteichoic acid synthesis (n=24), unlinked, D-alanine substituted, encoded by 1598_._322_._peg_._132.
- H2O + Ala-Leu → L-Alanine + L-Leucine in the cytosol. aminopeptidase (EC 3.4.13.18), encoded by 1598_._322_._peg_._1829 or 1598_._322_._peg_._1068.
- NAD + Secondary alcohol ⇌ NADH + H+ + Ketone in the cytosol. Secondary_alcohol:NAD+ oxidoreductase (EC 1.1.1.1), encoded by 1598_._322_._peg_._1231 or 1598_._322_._peg_._1651 or 1598_._322_._peg_._645 or 1598_._322_._peg_._669.
- 24 UDP-glucose + Myristoyllipoteichoic acid (n=24), linked, unsubstituted ⇌ 24 UDP + Myristoyllipoteichoic acid (n=24), linked, glucose substituted in the cytosol. myristoyl-lipoteichoic acid synthesis (n=24), linked, glucose substituted (EC 2.4.1.52), encoded by 1598_._322_._peg_._74 or 1598_._322_._peg_._75.
- → Protein biosynthesis in the cytosol. Protein biosynthesis, encoded by (1598_._322_._peg_._1011 or 1598_._322_._peg_._1541) and (1598_._322_._peg_._1086 or 1598_._322_._peg_._285) and (1598_._322_._peg_._1607 or 1598_._322_._peg_._617) and (1598_._322_._peg_._1634 or 1598_._322_._peg_._58) and 1598_._322_._peg_._1012 and 1598_._322_._peg_._1013 and 1598_._322_._peg_._1021 and 1598_._322_._peg_._1022 and 1598_._322_._peg_._108 and 1598_._322_._peg_._114 and 1598_._322_._peg_._1242 and 1598_._322_._peg_._147 and 1598_._322_._peg_._1479 and 1598_._322_._peg_._1486 and 1598_._322_._peg_._1488 and 1598_._322_._peg_._1490 and 1598_._322_._peg_._1519 and 1598_._322_._peg_._1630 and 1598_._322_._peg_._1638 and 1598_._322_._peg_._1643 and 1598_._322_._peg_._1661 and 1598_._322_._peg_._1671 and 1598_._322_._peg_._1694 and 1598_._322_._peg_._1695 and 1598_._322_._peg_._1704 and 1598_._322_._peg_._1737 and 1598_._322_._peg_._1814 and 1598_._322_._peg_._1861 and 1598_._322_._peg_._1901 and 1598_._322_._peg_._2005 and 1598_._322_._peg_._2013 and 1598_._322_._peg_._217 and 1598_._322_._peg_._2209 and 1598_._322_._peg_._2211 and 1598_._322_._peg_._2241 and 1598_._322_._peg_._2245 and 1598_._322_._peg_._292 and 1598_._322_._peg_._303 and 1598_._322_._peg_._308 and 1598_._322_._peg_._443 and 1598_._322_._peg_._473 and 1598_._322_._peg_._498 and 1598_._322_._peg_._50 and 1598_._322_._peg_._508 and 1598_._322_._peg_._509 and 1598_._322_._peg_._51 and 1598_._322_._peg_._603 and 1598_._322_._peg_._605 and 1598_._322_._peg_._606 and 1598_._322_._peg_._607 and 1598_._322_._peg_._611 and 1598_._322_._peg_._612 and 1598_._322_._peg_._613 and 1598_._322_._peg_._614 and 1598_._322_._peg_._615 and 1598_._322_._peg_._616 and 1598_._322_._peg_._618 and 1598_._322_._peg_._619 and 1598_._322_._peg_._620 and 1598_._322_._peg_._621 and 1598_._322_._peg_._622 and 1598_._322_._peg_._623 and 1598_._322_._peg_._624 and 1598_._322_._peg_._625 and 1598_._322_._peg_._626 and 1598_._322_._peg_._627 and 1598_._322_._peg_._628 and 1598_._322_._peg_._629 and 1598_._322_._peg_._630 and 1598_._322_._peg_._631 and 1598_._322_._peg_._636 and 1598_._322_._peg_._637 and 1598_._322_._peg_._67 and 1598_._322_._peg_._707 and 1598_._322_._peg_._708.
- ATP + 1,2-Diisohexadecanoyl-sn-glycerol ⇌ ADP + 1,2-diisohexadecanoyl-sn-glycerol 3-phosphate in the cytosol. isohexadecanoyl-Diacylglycerol kinase (EC 2.7.1.107), encoded by 1598_._322_._peg_._1773.
- CTP + 1,2-diisohexadecanoyl-sn-glycerol 3-phosphate ⇌ PPi + H+ + CDP-1,2-diisohexadecanoylglycerol in the cytosol. isohexadecanoyl-phosphatidate cytidylyltransferase (EC 2.7.7.41), encoded by 1598_._322_._peg_._1742.
- 24 ATP + 24 D-Alanine + Palmitoyllipoteichoic acid (n=24), linked, unsubstituted → 24 PPi + 24 AMP + 48 H+ + Palmitoyllipoteichoic acid (n=24), linked, D-alanine substituted in the cytosol. palmitoyl-lipoteichoic acid synthesis (n=24), unlinked, D-alanine substituted, encoded by 1598_._322_._peg_._132.
- 24 ATP + 24 D-Alanine + Isohexadecanoyllipoteichoic acid (n=24), linked, unsubstituted → 24 PPi + 24 AMP + 48 H+ + Isohexadecanoyllipoteichoic acid (n=24), linked, D-alanine substituted in the cytosol. isohexadecanoyl-lipoteichoic acid synthesis (n=24), unlinked, D-alanine substituted, encoded by 1598_._322_._peg_._132.
- 5 H2O + Dextrin → 6 D-Glucose in the cytosol. Maltodextrin glucosidase (dextrin), encoded by 1598_._322_._peg_._824.
- 24 UDP-glucose + Anteisopentadecanoyllipoteichoic acid (n=24), linked, unsubstituted ⇌ 24 UDP + Anteisopentadecanoyllipoteichoic acid (n=24), linked, glucose substituted in the cytosol. anteisopentadecanoyl-lipoteichoic acid synthesis (n=24), linked, glucose substituted (EC 2.4.1.52), encoded by 1598_._322_._peg_._74 or 1598_._322_._peg_._75.
- UDP-glucosamine ⇌ UDP-galactosamine in the cytosol. UDPglucosamine 4-epimerase (EC 5.1.3.16), encoded by 1598_._322_._peg_._406.
- H2O + O-Acylcarnitine ⇌ Carboxylic acid + H+ + Carnitine in the cytosol. O-Acylcarnitine acylhydrolase (EC 3.1.1.28), encoded by 1598_._322_._peg_._2285.
- H2O + Amide ⇌ NH3 + Carboxylic acid in the cytosol. rxn07056 (EC 3.5.1.1, 3.5.1.12, 3.5.1.19), encoded by 1598_._322_._peg_._1766.
- ATP + Phycite ⇌ ADP + D-Erythritol 4-phosphate in the cytosol. ATP:erythritol 4-phosphotransferase (EC 2.7.1.27), encoded by 1598_._322_._peg_._1852.
- H2O + 5-Hydroxyisourate → CO2 + H+ + (R)-Allantoin in the cytosol. rxn04132, no gene assigned.
- ATP + Viomycin ⇌ ADP + H+ + O-Phosphoviomycin in the cytosol. ATP:viomycin O-phosphotransferase (EC 2.7.1.103), encoded by 1598_._322_._peg_._1773.
- ATP + 1,2-Dianteisopentadecanoyl-sn-glycerol ⇌ ADP + 1,2-dianteisopentadecanoyl-sn-glycerol 3-phosphate in the cytosol. anteisopentadecanoyl-Diacylglycerol kinase (EC 2.7.1.107), encoded by 1598_._322_._peg_._1773.
- CTP + 1,2-dianteisopentadecanoyl-sn-glycerol 3-phosphate ⇌ PPi + H+ + CDP-1,2-dianteisopentadecanoylglycerol in the cytosol. anteisopentadecanoyl-phosphatidate cytidylyltransferase (EC 2.7.7.41), encoded by 1598_._322_._peg_._1742.
- 24 ATP + 24 D-Alanine + Anteisopentadecanoyllipoteichoic acid (n=24), linked, unsubstituted → 24 PPi + 24 AMP + 47 H+ + Anteisopentadecanoyllipoteichoic acid (n=24), linked, D-alanine substituted in the cytosol. anteisopentadecanoyl-lipoteichoic acid synthesis (n=24), unlinked, D-alanine substituted, encoded by 1598_._322_._peg_._132.
- H2O + Se-Adenosylselenohomocysteine ⇌ Adenosine + Selenohomocysteine in the cytosol. Se-Adenosylselenohomocysteine hydrolase (EC 3.3.1.1), encoded by 1598_._322_._peg_._106.
- L-Serine + Selenohomocysteine ⇌ H2O + Selenocystathionine in the cytosol. L-Serine hydro-lyase (adding homocysteine) (EC 4.2.1.22), encoded by 1598_._322_._peg_._916.
- ATP + Protein histidine ⇌ ADP + H+ + Protein N-pros-phosphohistidine in the cytosol. ATP:protein-L-histidine N(pi)-phosphotransferase (EC 2.7.13.1), encoded by 1598_._322_._peg_._1780.
- 24 UDP-glucose + Isotetradecanoyllipoteichoic acid (n=24), linked, unsubstituted ⇌ 24 UDP + Isotetradecanoyllipoteichoic acid (n=24), linked, glucose substituted in the cytosol. isotetradecanoyl-lipoteichoic acid synthesis (n=24), linked, glucose substituted (EC 2.4.1.52), encoded by 1598_._322_._peg_._74 or 1598_._322_._peg_._75.
- CMP-N-acetylneuraminate + GM2 ⇌ CMP + H+ + GD2 in the cytosol. rxn06750 (EC 2.4.99.8), encoded by 1598_._322_._peg_._1075.
- NADH + H+ + 4-methyl-trans-pent-2-enoyl-ACP → NAD + 4-methyl-pentanoyl-ACP in the cytosol. 4-methyl-trans-pent-2-enoyl-ACP:NAD+ oxidoreductase (A-specific) (EC 1.3.1.0), encoded by 1598_._322_._peg_._1799 or 1598_._322_._peg_._1800.
- NADH + H+ + 12-methyl-trans-tridec-2-enoyl-ACP → NAD + 12-methyl-tridecanoyl-ACP in the cytosol. 12-methyl-trans-tridec-2-enoyl-ACP:NAD+ oxidoreductase (A-specific) (EC 1.3.1.0), encoded by 1598_._322_._peg_._1799 or 1598_._322_._peg_._1800.
- Protein serine ⇌ [Protein]-D-serine in the cytosol. [Protein]-L-serine epimerase (EC 5.1.1.16), encoded by 1598_._322_._peg_._1545 or 1598_._322_._peg_._465.
- CMP-N-acetylneuraminate + alpha-N-Acetylneuraminyl-2,3-beta-D-galactosyl-R ⇌ CMP + H+ + alpha-N-Acetylneuraminyl-2,8-alpha-N-acetylneuraminyl-2,3-beta-D- galactosyl-R in the cytosol. CMP-N-acetylneuraminate:alpha-N-acetylneuraminyl-2,3-beta-D-galactoside alpha-2,8-N-acetylneuraminyltransferase (EC 2.4.99.8), encoded by 1598_._322_._peg_._1075.
- 24 UDP-glucose + Isohexadecanoyllipoteichoic acid (n=24), linked, unsubstituted ⇌ 24 UDP + Isohexadecanoyllipoteichoic acid (n=24), linked, glucose substituted in the cytosol. isohexadecanoyl-lipoteichoic acid synthesis (n=24), linked, glucose substituted (EC 2.4.1.52), encoded by 1598_._322_._peg_._74 or 1598_._322_._peg_._75.
- 3-Lysolecithin ⇌ 2-Lysolecithin in the cytosol. Lysolecithin 2,3-acylmutase (EC 5.4.1.1), encoded by 1598_._322_._peg_._1982 or 1598_._322_._peg_._863.
- NAD + 3-Hydroxyisobutyrate ⇌ NADH + H+ + 3-Oxo-2-methylpropanoate in the cytosol. 3-Hydroxy-2-methylpropanoate:NAD+ oxidoreductase (EC 1.1.1.31), encoded by 1598_._322_._peg_._1960.
- NAD + Dihydrolipoamide ⇌ NADH + H+ + Lipoamide in the cytosol. Dihydrolipoamide:NAD+ oxidoreductase (EC 1.8.1.4), encoded by 1598_._322_._peg_._694 or 1598_._322_._peg_._738.
- ATP + 1,2-Diacyl-sn-glycerol didodecanoyl ⇌ ADP + 1,2-didodecanoyl-sn-glycerol 3-phosphate in the cytosol. diacylglycerol kinase (n-C12:0) (EC 2.7.1.107), encoded by 1598_._322_._peg_._1773.
- CTP + 1,2-didodecanoyl-sn-glycerol 3-phosphate ⇌ PPi + H+ + CDP-1,2-didodecanoylglycerol in the cytosol. CDP-diacylglycerol synthetase (n-C12:0) (EC 2.7.7.41), encoded by 1598_._322_._peg_._1742.
- UDP-glucose + glucosyl-galactosyl-glucosyl-inner core oligosaccharide lipid A ⇌ UDP + glucosyl-glucosyl-galactosyl-glucosyl-inner core oligosaccharide lipid A in the cytosol. glucosyltransferase III (LPS core synthesis), encoded by 1598_._322_._peg_._592.
- NADH + H+ + 8-methyl-trans-non-2-enoyl-ACP → NAD + 8-methyl-nonanoyl-ACP in the cytosol. 8-methyl-trans-non-2-enoyl-ACP:NAD+ oxidoreductase (A-specific) (EC 1.3.1.0), encoded by 1598_._322_._peg_._1799 or 1598_._322_._peg_._1800.
- ATP + NH3 + Undecaprenyl-diphospho-N-acetylmuramoyl--N-acetylglucosamine-L-ala-D-glu-meso-2-6-diaminopimeloyl-D-ala-D-ala → ADP + Phosphate + H+ + Undecaprenyl-diphospho-N-acetylmuramoyl-(N-acetylglucosamine)-L-alanyl-D-glutaminyl-meso-2,6-diaminopimeloyl-D-alanyl-D-alanine in the cytosol. Undecaprenyl-diphospho-N-acetylmuramoyl-(N-acetylglucosamine)- (EC 6.3.1.2), encoded by 1598_._322_._peg_._66.
- AMP + Triphosphate ⇌ ADP + PPi in the cytosol. adenylate kinase (Inorganic triphosphate), encoded by 1598_._322_._peg_._609.
- H2O + 5-Hydroxyisourate → CO2 + H+ + Allantoin in the cytosol. rxn04133, no gene assigned.
- H2O + Acetamide → NH3 + Acetate in the cytosol. Acetamide amidohydrolase (EC 3.5.1.4), encoded by 1598_._322_._peg_._413.
- H2O2 + trdrd → 2 H2O + trdox in the cytosol. hydrogen peroxide reductase (thioredoxin) (EC 1.11.1.-), encoded by Thioredoxin or Thioredoxin or Thioredoxin.
- NADH + H+ + trans-Octodec-2-enoyl-ACP → NAD + Octodecanoyl-ACP in the cytosol. trans-Octodec-2-enoyl-ACP:NAD+ oxidoreductase (A-specific) (EC 1.3.1.0), encoded by 1598_._322_._peg_._1799 or 1598_._322_._peg_._1800.
- ATP + 1,2-Diisotetradecanoyl-sn-glycerol ⇌ ADP + 1,2-diisotetradecanoyl-sn-glycerol 3-phosphate in the cytosol. isotetradecanoyl-Diacylglycerol kinase (EC 2.7.1.107), encoded by 1598_._322_._peg_._1773.
- CTP + 1,2-diisotetradecanoyl-sn-glycerol 3-phosphate ⇌ PPi + H+ + CDP-1,2-diisotetradecanoylglycerol in the cytosol. isotetradecanoyl-phosphatidate cytidylyltransferase (EC 2.7.7.41), encoded by 1598_._322_._peg_._1742.
- CMP-N-acetylneuraminate + GM1 ⇌ CMP + H+ + GD1b in the cytosol. rxn06759 (EC 2.4.99.8), encoded by 1598_._322_._peg_._1075.
- ATP + 1,2-Diacyl-sn-glycerol ditetradecanoyl ⇌ ADP + 1,2-ditetradecanoyl-sn-glycerol 3-phosphate in the cytosol. diacylglycerol kinase (n-C14:0) (EC 2.7.1.107), encoded by 1598_._322_._peg_._1773.
- CTP + 1,2-ditetradecanoyl-sn-glycerol 3-phosphate ⇌ PPi + H+ + CDP-1,2-ditetradecanoylglycerol in the cytosol. CDP-diacylglycerol synthetase (n-C14:0) (EC 2.7.7.41), encoded by 1598_._322_._peg_._1742.
- 2-Dehydropantoate ⇌ Formaldehyde + 3-Methyl-2-oxobutanoate in the cytosol. 2-dehydropantoate formaldehyde-lyase (3-methyl-2-oxobutanoate-forming) (EC 2.1.2.11, 4.1.2.12), encoded by 1598_._322_._peg_._1700.
- NAD + Formaldehyde + Mycothiol ⇌ NADH + H+ + S-Formylmycothiol in the cytosol. formaldehyde:NAD+ oxidoreductase (mycothiol-formylating) (EC 1.2.1.-, 1.2.1.66), encoded by 1598_._322_._peg_._2283.
- ATP + 1,2-Diacyl-sn-glycerol dihexadec-9-enoyl ⇌ ADP + 1,2-dihexadec-9-enoyl-sn-glycerol 3-phosphate in the cytosol. diacylglycerol kinase (n-C16:1) (EC 2.7.1.107), encoded by 1598_._322_._peg_._1773.
- CTP + 1,2-dihexadec-9-enoyl-sn-glycerol 3-phosphate ⇌ PPi + H+ + CDP-1,2-dihexadec-9-enoylglycerol in the cytosol. CDP-diacylglycerol synthetase (n-C16:1) (EC 2.7.7.41), encoded by 1598_._322_._peg_._1742.
- UDP-glucose + 1,2-Dianteisoheptadecanoyl-sn-glycerol → UDP + Monoglucosyl-1,2 dianteisoheptadecanoylglycerol in the cytosol. anteisoheptadecanoyl-UDP-glucosyltransferase (monoglucosyl), no gene assigned.
- UDP-glucose + Monoglucosyl-1,2 dianteisoheptadecanoylglycerol → UDP + Diglucosyl-1,2 dianteisoheptadecanoylglycerol in the cytosol. anteisoheptadecanoyl-UDP-glucosyltransferase (diglucosyl), no gene assigned.
- 24 CDPglycerol + Diglucosyl-1,2 dianteisoheptadecanoylglycerol → 24 CMP + 24 H+ + Anteisoheptadecanoyllipoteichoic acid (n=24), linked, unsubstituted in the cytosol. anteisoheptadecanoyl-lipoteichoic acid synthesis (n=24), linked, unsubstituted (EC 2.7.8.12), no gene assigned.
- 24 UDP-glucose + Anteisoheptadecanoyllipoteichoic acid (n=24), linked, unsubstituted ⇌ 24 UDP + Anteisoheptadecanoyllipoteichoic acid (n=24), linked, glucose substituted in the cytosol. anteisoheptadecanoyl-lipoteichoic acid synthesis (n=24), linked, glucose substituted (EC 2.4.1.52), encoded by 1598_._322_._peg_._74 or 1598_._322_._peg_._75.
- 24 ATP + 24 D-Alanine + Anteisoheptadecanoyllipoteichoic acid (n=24), linked, unsubstituted → 24 PPi + 24 AMP + 48 H+ + Anteisoheptadecanoyllipoteichoic acid (n=24), linked, D-alanine substituted in the cytosol. anteisoheptadecanoyl-lipoteichoic acid synthesis (n=24), unlinked, D-alanine substituted, encoded by 1598_._322_._peg_._132.
- 24 UDP-N-acetylglucosamine + Anteisoheptadecanoyllipoteichoic acid (n=24), linked, unsubstituted → 24 UDP + Anteisoheptadecanoyllipoteichoic acid (n=24), linked, N-acetyl-D-glucosamine in the cytosol. anteisoheptadecanoyl-lipoteichoic acid synthesis (n=24), linked, N-acetylglucosamine substituted (EC 2.7.8.-), no gene assigned.
- H2O + Adenosine 3-5-bisphosphate → Phosphate + AMP in the cytosol. Adenosine 3',5'-bisphosphate 3'-phosphohydrolase (EC 3.1.3.7), no gene assigned.
- H+ + Glycerophosphoethanolamine + ocdca → H2O + 2-Acyl-sn-glycero-3-phosphoethanolamine (n-C18:0) in the cytosol. Lysophospholipase L2 (2-acylglycerophosphoethanolamine, n-C18:0) (EC 3.1.1.5), no gene assigned.
- H+ + ocdca + 2-Acyl-sn-glycero-3-phosphoethanolamine (n-C18:0) → H2O + phosphatidylethanolamine dioctadecanoyl in the cytosol. Phospholipase A1 (phosphatidylethanolamine, n-C18:0) (periplasm) (EC 3.1.1.32), no gene assigned.
- UDP-glucose + 1,2-Diacyl-sn-glycerol dioctadecanoyl → UDP + Monoglucosyl-1,2 distearoylglycerol in the cytosol. stearoyl-UDP-glucosyltransferase (monoglucosyl), no gene assigned.
- UDP-glucose + Monoglucosyl-1,2 distearoylglycerol → UDP + Diglucosyl-1,2 distearoylglycerol in the cytosol. stearoyl-UDP-glucosyltransferase (diglucosyl), no gene assigned.
- 24 CDPglycerol + Diglucosyl-1,2 distearoylglycerol → 24 CMP + 24 H+ + Stearoyllipoteichoic acid (n=24), linked, unsubstituted in the cytosol. stearoyl-lipoteichoic acid synthesis (n=24), linked, unsubstituted (EC 2.7.8.12), no gene assigned.
- 24 UDP-glucose + Stearoyllipoteichoic acid (n=24), linked, unsubstituted ⇌ 24 UDP + Stearoyllipoteichoic acid (n=24), linked, glucose substituted in the cytosol. stearoyl-lipoteichoic acid synthesis (n=24), linked, glucose substituted (EC 2.4.1.52), encoded by 1598_._322_._peg_._74 or 1598_._322_._peg_._75.
- 24 ATP + 24 D-Alanine + Stearoyllipoteichoic acid (n=24), linked, unsubstituted → 24 PPi + 24 AMP + 48 H+ + Stearoyllipoteichoic acid (n=24), linked, D-alanine substituted in the cytosol. stearoyl-lipoteichoic acid synthesis (n=24), unlinked, D-alanine substituted, encoded by 1598_._322_._peg_._132.
- 24 UDP-N-acetylglucosamine + Stearoyllipoteichoic acid (n=24), linked, unsubstituted → 24 UDP + Stearoyllipoteichoic acid (n=24), linked, N-acetyl-D-glucosamine in the cytosol. stearoyl-lipoteichoic acid synthesis (n=24), linked, N-acetylglucosamine substituted (EC 2.7.8.-), no gene assigned.
- H+ + ocdca + Glycerophosphoglycerol → H2O + 1-Acyl-sn-glycero-3-phosphoglycerol octadecanoyl in the cytosol. Lysophospholipase L1 (2-acylglycerophosphoglycerol, n-C18:0) (periplasm) (EC 3.1.1.5), no gene assigned.
- H+ + ocdca + 1-Acyl-sn-glycero-3-phosphoglycerol octadecanoyl → H2O + Phosphatidylglycerol dioctadecanoyl in the cytosol. Phospholipase A2 (phosphatidylglycerol, n-C18:0) (periplasm) (EC 3.1.1.4), no gene assigned.
- 2 Phosphatidylglycerol dioctadecanoyl → Glycerol + Stearoylcardiolipin (B. subtilis) in the cytosol. stearoyl-cardiolipin synthase, no gene assigned.
- UDP-glucose + 1,2-Diisoheptadecanoyl-sn-glycerol → UDP + Monoglucosyl-1,2 diisoheptadecanoylglycerol in the cytosol. isoheptadecanoyl-UDP-glucosyltransferase (monoglucosyl), no gene assigned.
- UDP-glucose + Monoglucosyl-1,2 diisoheptadecanoylglycerol → UDP + Diglucosyl-1,2 diisoheptadecanoylglycerol in the cytosol. isoheptadecanoyl-UDP-glucosyltransferase (diglucosyl), no gene assigned.
- 24 CDPglycerol + Diglucosyl-1,2 diisoheptadecanoylglycerol → 24 CMP + 24 H+ + Isoheptadecanoyllipoteichoic acid (n=24), linked, unsubstituted in the cytosol. isoheptadecanoyl-lipoteichoic acid synthesis (n=24), linked, unsubstituted (EC 2.7.8.12), no gene assigned.
- 24 UDP-glucose + Isoheptadecanoyllipoteichoic acid (n=24), linked, unsubstituted ⇌ 24 UDP + Isoheptadecanoyllipoteichoic acid (n=24), linked, glucose substituted in the cytosol. isoheptadecanoyl-lipoteichoic acid synthesis (n=24), linked, glucose substituted (EC 2.4.1.52), encoded by 1598_._322_._peg_._74 or 1598_._322_._peg_._75.
- 24 ATP + 24 D-Alanine + Isoheptadecanoyllipoteichoic acid (n=24), linked, unsubstituted → 24 PPi + 24 AMP + 48 H+ + Isoheptadecanoyllipoteichoic acid (n=24), linked, D-alanine substituted in the cytosol. isoheptadecanoyl-lipoteichoic acid synthesis (n=24), unlinked, D-alanine substituted, encoded by 1598_._322_._peg_._132.
- 24 UDP-N-acetylglucosamine + Isoheptadecanoyllipoteichoic acid (n=24), linked, unsubstituted → 24 UDP + Isoheptadecanoyllipoteichoic acid (n=24), linked, N-acetyl-D-glucosamine in the cytosol. isoheptadecanoyl-lipoteichoic acid synthesis (n=24), linked, N-acetylglucosamine substituted (EC 2.7.8.-), no gene assigned.
- O2 + 2-Octaprenyl-6-methoxyphenol → H2O + 2-Octaprenyl-6-methoxy-1,4-benzoquinone in the cytosol. 2-octaprenyl-6-methoxyphenol hydroxylase, no gene assigned.
- 2 H2O + 2 Tiglyl-CoA → O2 + 2 2-Methylbutyryl-CoA in the cytosol. (S)-2-methylbutanoyl-CoA:oxygen 2,3-oxidoreductase (EC 1.3.99.2), no gene assigned.
- 45 CDPglycerol + N-Acetyl-beta-D-mannosaminyl-1,4-N-acetyl-D- glucosaminyldiphosphoundecaprenol → 45 CMP + 45 H+ + Prenol-45n teichoic acid in the cytosol. CDP-glycerol:poly(glycerophosphate) glycerophosphotransferase (EC 2.7.8.12), no gene assigned.
- 45 UDP-glucose + Prenol-45n teichoic acid ⇌ 45 UDP + Prenol-45n teichoic acid-glucose substituted in the cytosol. Poly(glycerol-phosphate) alpha-glucosyltransferase (EC 2.4.1.52), encoded by 1598_._322_._peg_._74 or 1598_._322_._peg_._75.
- 45 ATP + 45 D-Alanine + Prenol-45n teichoic acid → 45 PPi + 45 AMP + 90 H+ + Prenol-45n teichoic acid-alanine substituted in the cytosol. D-alanine-poly(phosphoribitol) ligase (EC 6.1.1.13), encoded by 1598_._322_._peg_._129 and 1598_._322_._peg_._130 and 1598_._322_._peg_._132.
- Isopentenyldiphosphate + all-trans-Hexaprenyl diphosphate → PPi + H+ + all-trans-Heptaprenyl diphosphate in the cytosol. trans-hexaprenyltranstransferase (EC 2.5.1.-, 2.5.1.30), no gene assigned.
- Isopentenyldiphosphate + all-trans-Heptaprenyl diphosphate → PPi + H+ + Farnesylfarnesylgeraniol in the cytosol. rxn12008 (EC 2.5.1.-), no gene assigned.
- H2O + 30 UDP-glucose + 30 UDP-N-acetyl-D-galactosamine → 30 UDP + 30 H+ + 30 UMP + tcam in the cytosol. TECA4S, no gene assigned.
- S-Adenosyl-L-methionine + 2-Demethylmenaquinone 8 → S-Adenosyl-homocysteine + H+ + Menaquinone 8 in the cytosol. S-adenosylmethione:2-demethylmenaquinone methyltransferase, no gene assigned.
- NADH + H+ + Menaquinone 8 → NAD + Menaquinol 8 in the cytosol. NADH dehydrogenase (menaquinone-8 & 0 protons) (EC 1.6.5.3), encoded by 1598_._322_._peg_._1716.
- L-Lactate + Menaquinone 8 → Pyruvate + Menaquinol 8 in the cytosol. L-Lactate dehydrogenase (menaquinone) (EC 1.1.2.3), encoded by 1598_._322_._peg_._1237 or 1598_._322_._peg_._1380 or 1598_._322_._peg_._1439 or 1598_._322_._peg_._1659 or 1598_._322_._peg_._1765 or 1598_._322_._peg_._2026 or 1598_._322_._peg_._966.
- NADH + H+ + Dimethylacryloyl-CoA → NAD + Isovaleryl-CoA in the cytosol. acyl-CoA dehydrogenase (isovaleryl-CoA) (EC 1.3.99.10), no gene assigned.
- O2 + 2 2-Octaprenylphenol → 2 2-Octaprenyl-6-hydroxyphenol in the cytosol. 2-octaprenylphenol hydroxylase, no gene assigned.
- ATP + H2CO3 + Holo-[carboxylase] ⇌ ADP + Phosphate + H+ + Carboxybiotin-carboxyl-carrier protein in the cytosol. biotin-carboxyl-carrier-protein:carbon-dioxide ligase (ADP-forming) (EC 6.3.4.14), encoded by (1598_._322_._peg_._1794 or 1598_._322_._peg_._1795 or 1598_._322_._peg_._1796) and 1598_._322_._peg_._1770.
- Acetyl-CoA + Carboxybiotin-carboxyl-carrier protein → Malonyl-CoA + Holo-[carboxylase] in the cytosol. Acetyl-CoA:carbon-dioxide ligase (ADP-forming) (EC 6.4.1.2), encoded by 1598_._322_._peg_._1797 and 1598_._322_._peg_._1798.